Fructose and mannose metabolism in Escherichia coli O104 H4 str 11 4522
Subsystem of AGORA2 Escherichia coli O104 H4 str 11 4522, a genome-scale metabolic model of Escherichia coli O104 H4 str 11 4522, version 2.01. It holds 33 reactions and 53 genes.

1. Alditol:NADP+ 1-oxidoreductase
   Glycitol + Nicotinamide adenine dinucleotide phosphate <=> Aldose + proton + Nicotinamide adenine dinucleotide phosphate - reduced  (cytosol)
   Genes: WP_001058807.1

2. Alditol:NAD+ 1-oxidoreductase
   Glycitol + Nicotinamide adenine dinucleotide <=> Aldose + proton + Nicotinamide adenine dinucleotide - reduced  (cytosol)
   Genes: WP_001058807.1

3. alpha-D-Glucose:NADP+ 1-oxidoreductase
   Nicotinamide adenine dinucleotide phosphate + D-glucitol <=> D-glucose + proton + Nicotinamide adenine dinucleotide phosphate - reduced  (cytosol)
   Genes: WP_001058807.1

4. xylose isomerase, EC 5.3.1.5
   D-glucose <=> D-Fructose  (cytosol)
   Genes: (EUIG_RS13895 or WP_001149592.1) or (WP_000789986.1 or EUIG_RS11375)

5. D-Fructose 2-phosphate phosphatase
   beta-D-Fructose 2-phosphate + Water <=> D-Fructose + proton + hydrogenphosphate  (cytosol)
   Genes: WP_001299673.1

6. Hexokinase (D-Fructose:ATP), EC 2.7.1.1, 2.7.1.4
   ATP + D-Fructose => ADP + D-Fructose 6-phosphate + proton  (cytosol)

7. ADP:D-fructose-6-phosphate 1-phosphotransferase
   ADP + D-Fructose 6-phosphate <=> AMP + D-Fructose 1,6-bisphosphate + proton  (cytosol)
   Genes: WP_000350265.1 or EUIG_RS12705 or EUIG_RS09905 or WP_000160872.1 or WP_001300603.1

8. mannitol-1-phosphate 5-dehydrogenase, EC 1.1.1.17
   D-Mannitol 1-phosphate + Nicotinamide adenine dinucleotide <=> D-Fructose 6-phosphate + proton + Nicotinamide adenine dinucleotide - reduced  (cytosol)
   Genes: (EUIG_RS13715 or WP_071524575.1 or WP_071525581.1 or WP_000645424.1 or WP_071589002.1) or (WP_071525581.1 or WP_071589002.1 or WP_000645424.1 or EUIG_RS13715 or WP_071524575.1)

9. Mannose-6-Phosphate Isomerase, EC 5.3.1.8
   D-Mannose 6-phosphate <=> D-Fructose 6-phosphate  (cytosol)
   Genes: WP_001170701.1 or EUIG_RS21750 or EUIG_RS24620

10. sorbitol-6-phosphate dehydrogenase, EC 1.1.1.140
   Nicotinamide adenine dinucleotide + D-Sorbitol 6-phosphate <=> D-Fructose 6-phosphate + proton + Nicotinamide adenine dinucleotide - reduced  (cytosol)
   Genes: EUIG_RS18645 or EUIG_RS18645

11. Ketohexokinase, EC 2.7.1.3
   ATP + D-Fructose => ADP + D-Fructose 1-phosphate + proton  (cytosol)
   Genes: EUIG_RS11625

12. D-Fructose 1-Phosphate D-Glyceraldehyde-3-Phosphate-Lyase, EC 4.1.2.13
   D-Fructose 1-phosphate <=> Dihydroxyacetone phosphate + D-Glyceraldehyde  (cytosol)
   Genes: EUIG_RS17495

13. L-fuculose 1-phosphate aldolase, EC 4.1.2.17
   L-Fuculose 1-phosphate <=> Dihydroxyacetone phosphate + (S)-lactaldehyde  (cytosol)
   Genes: EUIG_RS18130 or EUIG_RS16130

14. Rhamnulose-1-phosphate aldolase, EC 4.1.2.19
   L-Rhamnulose 1-phosphate <=> Dihydroxyacetone phosphate + (S)-lactaldehyde  (cytosol)
   Genes: WP_001179764.1 or EUIG_RS11985

15. Triokinase, EC 2.7.1.28
   ATP + D-Glyceraldehyde => ADP + Glyceraldehyde 3-phosphate + proton  (cytosol)
   Genes: EUIG_RS06805 or WP_001299416.1 or WP_000706355.1

16. alpha-D-mannosyl-3-phosphoglycerate phosphohydrolase
   2-(alpha-D-Mannosyl)-3-phosphoglycerate + Water <=> proton + 2(alpha-D-Mannosyl)-D-glycerate + hydrogenphosphate  (cytosol)
   Genes: WP_000213425.1

17. ATP:erythritol 4-phosphotransferase
   ATP + Erythritol <=> ADP + D-Erythritol 4-phosphate  (cytosol)
   Genes: EUIG_RS11870 or WP_000136788.1

18. Fructose-2, 6-Bisphosphate 2-Phosphatase, EC 3.1.3.46
   beta-D-fructofuranose 2,6-bisphosphate(4-) + Water => D-Fructose 6-phosphate + hydrogenphosphate  (cytosol)
   Genes: EUIG_RS06965

19. L-fucose isomerase, EC 5.3.1.25
   L-fucose <=> L-fuculose  (cytosol)
   Genes: WP_000724173.1 or EUIG_RS18120

20. L-fuculokinase, EC 2.7.1.51
   ATP + L-fuculose => ADP + L-Fuculose 1-phosphate + proton  (cytosol)
   Genes: WP_000808376.1 or EUIG_RS18115

21. Fucokinase, EC 2.7.1.52
   ATP + L-fucose => ADP + L-Fucose 1-phosphate + proton  (cytosol)
   Genes: EUIG_RS21185 or WP_000091263.1

22. Hexokinase (D-Mannose:ATP), EC 2.7.1.1, 2.7.1.7
   ATP + D-Mannose => ADP + proton + D-Mannose 6-phosphate  (cytosol)

23. Phosphomannomutase, EC 5.4.2.8
   D-Mannose 1-phosphate <=> D-Mannose 6-phosphate  (cytosol)
   Genes: EUIG_RS21755

24. Mannose-1-Phosphate Guanylyltransferase (GDP), EC 2.7.7.22
   GDP + proton + D-Mannose 1-phosphate => GDP-alpha-D-mannose(2-) + hydrogenphosphate  (cytosol)
   Genes: EUIG_RS21750 or EUIG_RS21750

25. GDP-D-Mannose Dehydratase, EC 4.2.1.47
   GDP-alpha-D-mannose(2-) => GDP-4-dehydro-6-deoxy-alpha-D-mannose(2-) + Water  (cytosol)
   Genes: EUIG_RS21730 or WP_000048190.1

26. GDP-L-Fucose Synthase, EC 1.1.1.271
   GDP-4-dehydro-6-deoxy-alpha-D-mannose(2-) + proton + Nicotinamide adenine dinucleotide phosphate - reduced => GDP-L-fucose(2-) + Nicotinamide adenine dinucleotide phosphate  (cytosol)
   Genes: EUIG_RS21735

27. Alpha-galactosidase (EC 3.2.1.22)
   Water + mannotriose (beta-1,4) <=> D-Galactose + Melibiose  (cytosol)
   Genes: EUIG_RS10915

28. mannitol 1 phosphatase
   Water + D-Mannitol 1-phosphate => D-Mannitol + hydrogenphosphate  (cytosol)
   Genes: EUIG_RS04355

29. L-rhamnose isomerase, EC 5.3.1.14
   L-Rhamnose <=> L-Rhamnulose  (cytosol)
   Genes: (EUIG_RS11980 or WP_001325794.1) or (WP_001325794.1 or EUIG_RS11980)

30. rhamnulokinase, EC 2.7.1.5
   ATP + L-Rhamnulose => ADP + proton + L-Rhamnulose 1-phosphate  (cytosol)
   Genes: WP_000144117.1 or EUIG_RS11975

31. salicylaldehyde:NAD+ oxidoreductase
   Water + Nicotinamide adenine dinucleotide + Salicylaldehyde <=> 2 proton + Nicotinamide adenine dinucleotide - reduced + Salicylic acid, o-Hydroxybenzoic acid  (cytosol)
   Genes: WP_000799956.1 or EUIG_RS14695 or WP_001289162.1

32. L-sorbose 1-phosphate reductase, EC 1.1.1.-
   Nicotinamide adenine dinucleotide phosphate - reduced + L-Sorbose 1-phosphate <=> Nicotinamide adenine dinucleotide phosphate + D-Sorbitol 6-phosphate  (cytosol)
   Genes: WP_000853221.1

33. Xylitol:NADP+ oxidoreductase, EC 1.1.1.179
   Nicotinamide adenine dinucleotide phosphate + xylitol <=> proton + Nicotinamide adenine dinucleotide phosphate - reduced + aldehydo-D-xylose  (cytosol)
   Genes: WP_001058807.1